One subsystem of Lachnobacterium_bovis_NK4B19_[LacbovNK4B19_FD]-draft (thh32/MiMiC2), a genome-scale metabolic model of Lachnobacterium bovis NK4B19: 4 reactions and 1 gene.

- H2O + O2 + Tyramine → NH3 + H2O2 + 4-Hydroxyphenylacetaldehyde in the cytosol. Tyramine:oxygen oxidoreductase(deaminating)(flavin-containing) (EC 1.4.3.21), encoded by scaffold00003_67252_68499.
- H2O + O2 + Aminoacetone → NH3 + H2O2 + 2-Oxopropanal in the cytosol. Aminoacetone:oxygen oxidoreductase(deaminating)(flavin-containing) (EC 1.4.3.21), encoded by scaffold00003_67252_68499.
- H2O + O2 + Phenethylamine → NH3 + H2O2 + alpha-Tolualdehyde in the cytosol. Phenethylamine:oxygen oxidoreductase (deaminating) (EC 1.4.3.21), encoded by scaffold00003_67252_68499.
- H2O + O2 + Dopamine → NH3 + H2O2 + Protocatechuatealdehyde in the cytosol. 4-(2-Aminoethyl)-1,2-benzenediol:oxygen oxidoreductase(deaminating)(flavin-containing) (EC 1.4.3.21), encoded by scaffold00003_67252_68499.

Subsystem: L-tryptophan degradation VI (via tryptamine)